One subsystem of SRR9206447.asm1 (Gibbons-Lab/2021_microbiome_course_data), a genome-scale metabolic model of an organism or community that the file does not name: 31 reactions and 21 genes.
The model file names no subsystems; reactions are grouped by the subsystem or pathway that their identifiers have in BiGG, VMH, KEGG or MetaCyc, so a group may be only a fragment of its pathway.

1. 2-Acetolactate methylmutase
   (S)-2-Acetolactate → 2-Oxo-3-hydroxyisovalerate  (cytosol)
   Genes: k141_123_240

2. (R)-2,3-Dihydroxy-3-methylbutanoate:NADP+ oxidoreductase
   (R)-2,3-Dihydroxy-3-methylbutanoate + Nicotinamide adenine dinucleotide phosphate ⇌ 2-Oxo-3-hydroxyisovalerate + H+ + Nicotinamide adenine dinucleotide phosphate - reduced  (cytosol)
   Genes: k141_123_240

3. 2 methylbutanal dehydrogenase acid forming
   2 methylbutyraldehyde + H2O + Nicotinamide adenine dinucleotide ⇌ 2 methyl butanoic acid + 2 H+ + Nicotinamide adenine dinucleotide - reduced  (cytosol)

4. Acetolactate synthase, EC 2.2.1.6
   (S)-2-Acetolactate + Thiamine diphosphate ⇌ Hydroxy ethyl Thiamin diphosphate + Pyruvate  (cytosol)
   Genes: k141_123_243

5. O3-Acetyl-L-serine acetate-lyase (adding hydrogen sulfide)
   O-Acetyl-L-serine + Reduced thioredoxin + Thiosulfate → Acetate + L-Cysteine + Sulfite + Oxidized thioredoxin + H+  (cytosol)
   Genes: k141_7_7

6. Aspartate transaminase
   2-Oxoglutarate + L-Cysteine → L-Glutamate + Mercaptopyruvate  (cytosol)
   Genes: k141_30_11

7. L-alanine dehydrogenase, EC 1.4.1.1
   L-Alanine + H2O + Nicotinamide adenine dinucleotide → H+ + Nicotinamide adenine dinucleotide - reduced + Ammonium + Pyruvate  (cytosol)
   Genes: k141_108_43

8. Aspartate-semialdehyde dehydrogenase
   4-Phospho-L-aspartate + Nicotinamide adenine dinucleotide phosphate - reduced + H+ ⇌ L-Aspartate 4-semialdehyde + Nicotinamide adenine dinucleotide phosphate + Phosphate  (cytosol)
   Genes: k141_78_65

9. Carboxyspermidine dehydrogenase, EC 1.5.1.43
   L-Aspartate 4-semialdehyde + H+ + Nicotinamide adenine dinucleotide phosphate - reduced + Putrescine → Carboxyspermidine + H2O + Nicotinamide adenine dinucleotide phosphate  (cytosol)
   Genes: k141_13_59

10. Carboxynorspermidine decarboxylase, EC 4.1.1.96
   Carboxyspermidine + H+ → CO2 + Spermidine  (cytosol)
   Genes: k141_104_133

11. Carbamoyl-phosphate synthase (glutamine-hydrolysing)
   2 ATP + L-Glutamine + H2O + Bicarbonate → 2 ADP + Carbamoyl phosphate + L-Glutamate + 2 H+ + Phosphate  (cytosol)
   Genes: k141_44_21 and k141_44_22

12. 3-deoxy-D-arabino-heptulosonate 7-phosphate synthetase
   D-Erythrose 4-phosphate + H2O + Phosphoenolpyruvate → 2-Dehydro-3-deoxy-D-arabino-heptonate 7-phosphate + Phosphate  (cytosol)
   Genes: k141_17_99

13. Homocitrate synthase
   Acetyl-CoA + 2-Oxoglutarate + H2O + 2 H+ → Coenzyme A + 2 Hydroxybutane 1 2 4 tricarboxylate C7H7O7  (cytosol)
   Genes: k141_18_2 or k141_18_5

14. 3-isopropylmalate dehydrogenase
   3-Carboxy-2-hydroxy-4-methylpentanoate + Nicotinamide adenine dinucleotide → (2S)-2-isopropyl-3-oxosuccinate + H+ + Nicotinamide adenine dinucleotide - reduced  (cytosol)
   Genes: k141_18_6

15. (2S)-2-isopropyl-3-oxosuccinate decarboxylation (spontaneous)
   (2S)-2-isopropyl-3-oxosuccinate + H+ → 4-Methyl-2-oxopentanoate + CO2  (cytosol)

16. L-Aspartate 2-oxoglutarate aminotransferase
   L-Arogenate + Oxaloacetate ⇌ L-Aspartate + Prephenate + H+  (cytosol)
   Genes: k141_44_11

17. Argininosuccinate synthase, reversible
   L-Aspartate + ATP + L-Citrulline → AMP + N(omega)-(L-Arginino)succinate + Diphosphate + H+  (cytosol)
   Genes: k141_3_14

18. LL-diaminopimelate aminotransferase, EC 2.6.1.83
   LL-2,6-Diaminoheptanedioate + 2-Oxoglutarate → L-Glutamate + H2O + H+ + 2,3,4,5-Tetrahydrodipicolinate  (cytosol)
   Genes: k141_44_11

19. L-Histidinol NAD oxidoreductase
   L-Histidinol + Nicotinamide adenine dinucleotide → H+ + L-Histidinal + Nicotinamide adenine dinucleotide - reduced  (cytosol)
   Genes: k141_86_63

20. L-Histidinal NAD oxidoreductase
   H2O + L-Histidinal + Nicotinamide adenine dinucleotide → 2 H+ + L-Histidine + Nicotinamide adenine dinucleotide - reduced  (cytosol)
   Genes: k141_86_63

21. Phosphoribosyl-ATP pyrophosphatase
   H2O + 1-(5-Phosphoribosyl)-ATP → Diphosphate + 1-(5-Phosphoribosyl)-AMP + H+  (cytosol)
   Genes: k141_28_134

22. 2 oxobutanoyl coa phosphotransacetylation
   2-Methylbutanoyl-CoA + Phosphate → 2 methylbutanoyl p + Coenzyme A  (cytosol)
   Genes: k141_78_11

23. 2 methylbutanoyl p acyl kinase
   2 methylbutanoyl p + ADP → 2 methyl butanoic acid + ATP  (cytosol)
   Genes: k141_78_10

24. Isovaleryl coa phosphotransacetylation
   Isovaleryl-CoA + Phosphate → Coenzyme A + Isovaleryl phosphate  (cytosol)
   Genes: k141_78_11

25. Isovaleryl p acyl kinase
   ADP + Isovaleryl phosphate → 3 methylbutanoic acid + ATP  (cytosol)
   Genes: k141_78_10

26. Isobutyryl phosphotransacetylase
   Isobutyryl-CoA + Phosphate → Coenzyme A + Isobutyryl phosphate  (cytosol)
   Genes: k141_78_11

27. Isobutyryl p acyl kinase
   ADP + Isobutyryl phosphate → 2 methylpropanoic acid + ATP  (cytosol)
   Genes: k141_78_10

28. 2 methylpropanoic acid transport H symport
   2 methylpropanoic acid [cytosol] + H+ [cytosol] ⇌ 2 methylpropanoic acid [extracellular space] + H+ [extracellular space]

29. Phospho-threonine phosphatase
   H2O + L-Threonine O-3-phosphate ⇌ Phosphate + L-Threonine  (cytosol)

30. Shikimate kinase
   ATP + Shikimate → ADP + Shikimate 5-phosphate + H+  (cytosol)
   Genes: k141_109_25

31. Phosphoserine:homoserine phosphotransferase
   L-Homoserine + O-Phospho-L-serine → O-Phospho-L-homoserine + L-Serine  (cytosol)

Genes: k141_123_240, k141_78_10, k141_123_243, k141_7_7, k141_108_43, k141_3_14, k141_78_65, k141_30_11, k141_44_21, k141_44_22, k141_104_133, k141_13_59, k141_17_99, k141_18_2, k141_18_5, k141_18_6, k141_44_11, k141_86_63, k141_28_134, k141_78_11, k141_109_25

Subsystem: Amino Acid Metabolism